Heme synthesis in Bifidobacterium breve MCC 0121
Subsystem of AGORA2 Bifidobacterium breve MCC 0121, a genome-scale metabolic model of Bifidobacterium breve MCC 0121, version 2.01. It holds 7 reactions and 1 gene.

- Fe2+ + Protoporphyrin -> 2 proton + Protoheme in the cytosol. Ferrochelatase, Cytosol, no gene assigned.
- L-Glutamate 1-semialdehyde <-> 5-Amino-4-oxopentanoate in the cytosol. glutamate-1-semialdehyde aminotransferase (EC 5.4.3.8), no gene assigned.
- 2 5-Amino-4-oxopentanoate -> 2 Water + proton + Porphobilinogen in the cytosol. Porphobilinogen Synthase (EC 4.2.1.24), no gene assigned.
- Water + 4 Porphobilinogen -> Hydroxymethylbilane + 4 Ammonium in the cytosol. Hydroxymethylbilane Synthase (EC 2.5.1.61, 4.3.1.8), no gene assigned.
- Hydroxymethylbilane -> Water + Uroporphyrinogen III in the cytosol. Uroporphyrinogen-Iii Synthase (EC 4.2.1.75), no gene assigned.
- 4 proton + Uroporphyrinogen III -> 4 Carbon dioxide + Coproporphyrinogen III in the cytosol. Uroporphyrinogen Decarboxylase (Uroporphyrinogen Iii) (EC 4.1.1.37), no gene assigned.
- Coproporphyrinogen III + 2 proton + O2 -> 2 Carbon dioxide + 2 Water + Protoporphyrinogen IX in the cytosol. Coproporphyrinogen Oxidase (O2 Required) (EC 1.3.3.3), encoded by BBM0121_RS04145.